ecModel_batch (SysBioChalmers/EnzymeConstrained_humanModels): Reactions with no subsystem (part 5 of 5)
Organism: Homo sapiens
1888 reactions and 1888 genes.

reaction | equation | compartment | EC | gene rule | PMID
draw_prot_Q9BQ50 | 30.6208 prot_pool -> prot_Q9BQ50 | extracellular | - | TREX2 | -
draw_prot_Q9BQ69 | 35.5048 prot_pool -> prot_Q9BQ69 | extracellular | - | MACROD1 | -
draw_prot_Q9BQG0 | 148.853 prot_pool -> prot_Q9BQG0 | extracellular | - | MYBBP1A | -
draw_prot_Q9BQG2 | 52.0753 prot_pool -> prot_Q9BQG2 | extracellular | - | NUDT12 | -
draw_prot_Q9BQI3 | 71.1057 prot_pool -> prot_Q9BQI3 | extracellular | - | EIF2AK1 | -
draw_prot_Q9BR01 | 33.0845 prot_pool -> prot_Q9BR01 | extracellular | - | SULT4A1 | -
draw_prot_Q9BRB3 | 84.0819 prot_pool -> prot_Q9BRB3 | extracellular | - | PIGQ | -
draw_prot_Q9BRC7 | 87.5843 prot_pool -> prot_Q9BRC7 | extracellular | - | PLCD4 | -
draw_prot_Q9BRR6 | 54.0884 prot_pool -> prot_Q9BRR6 | extracellular | - | ADPGK | -
draw_prot_Q9BRS2 | 65.5823 prot_pool -> prot_Q9BRS2 | extracellular | - | RIOK1 | -
draw_prot_Q9BSD7 | 20.7129 prot_pool -> prot_Q9BSD7 | extracellular | - | NTPCR | -
draw_prot_Q9BSE5 | 37.6603 prot_pool -> prot_Q9BSE5 | extracellular | - | AGMAT | -
draw_prot_Q9BT22 | 52.5178 prot_pool -> prot_Q9BT22 | extracellular | - | ALG1 | -
draw_prot_Q9BT40 | 51.09 prot_pool -> prot_Q9BT40 | extracellular | - | INPP5K | -
draw_prot_Q9BT43 | 25.3337 prot_pool -> prot_Q9BT43 | extracellular | - | POLR3GL | -
draw_prot_Q9BTE0 | 23.3612 prot_pool -> prot_Q9BTE0 | extracellular | - | NAT9 | -
draw_prot_Q9BTU6 | 54.0219 prot_pool -> prot_Q9BTU6 | extracellular | - | PI4K2A | -
draw_prot_Q9BTY2 | 54.066 prot_pool -> prot_Q9BTY2 | extracellular | - | FUCA2 | -
draw_prot_Q9BTZ2 | 29.5369 prot_pool -> prot_Q9BTZ2 | extracellular | - | DHRS4 | -
draw_prot_Q9BU02 | 25.5657 prot_pool -> prot_Q9BU02 | extracellular | - | THTPA | -
draw_prot_Q9BUB5 | 51.342 prot_pool -> prot_Q9BUB5 | extracellular | - | MKNK1 | -
draw_prot_Q9BUI4 | 60.6111 prot_pool -> prot_Q9BUI4 | extracellular | - | POLR3C | -
draw_prot_Q9BUM1 | 38.7343 prot_pool -> prot_Q9BUM1 | extracellular | - | G6PC3 | -
draw_prot_Q9BUP3 | 27.0486 prot_pool -> prot_Q9BUP3 | extracellular | - | HTATIP2 | -
draw_prot_Q9BUT1 | 26.7235 prot_pool -> prot_Q9BUT1 | extracellular | - | BDH2 | -
draw_prot_Q9BV10 | 54.6543 prot_pool -> prot_Q9BV10 | extracellular | - | ALG12 | -
draw_prot_Q9BV20 | 39.1495 prot_pool -> prot_Q9BV20 | extracellular | - | MRI1 | -
draw_prot_Q9BV23 | 38.3304 prot_pool -> prot_Q9BV23 | extracellular | - | ABHD6 | -
draw_prot_Q9BV57 | 21.4982 prot_pool -> prot_Q9BV57 | extracellular | - | ADI1 | -
draw_prot_Q9BV79 | 40.4616 prot_pool -> prot_Q9BV79 | extracellular | - | MECR | -
draw_prot_Q9BVG9 | 56.2524 prot_pool -> prot_Q9BVG9 | extracellular | - | PTDSS2 | -
draw_prot_Q9BVH7 | 38.4426 prot_pool -> prot_Q9BVH7 | extracellular | - | ST6GALNAC5 | -
draw_prot_Q9BVJ7 | 16.588 prot_pool -> prot_Q9BVJ7 | extracellular | - | DUSP23 | -
draw_prot_Q9BVK2 | 60.0869 prot_pool -> prot_Q9BVK2 | extracellular | - | ALG8 | -
draw_prot_Q9BVL2 | 60.8961 prot_pool -> prot_Q9BVL2 | extracellular | - | NUP58 | -
draw_prot_Q9BVS4 | 63.2823 prot_pool -> prot_Q9BVS4 | extracellular | - | RIOK2 | -
draw_prot_Q9BW27 | 75.0189 prot_pool -> prot_Q9BW27 | extracellular | - | NUP85 | -
draw_prot_Q9BW60 | 32.6624 prot_pool -> prot_Q9BW60 | extracellular | - | ELOVL1 | -
draw_prot_Q9BW72 | 11.5284 prot_pool -> prot_Q9BW72 | extracellular | - | HIGD2A | -
draw_prot_Q9BW91 | 39.1246 prot_pool -> prot_Q9BW91 | extracellular | - | NUDT9 | -
draw_prot_Q9BWD1 | 41.3505 prot_pool -> prot_Q9BWD1 | extracellular | - | ACAT2 | -
draw_prot_Q9BWT3 | 82.8019 prot_pool -> prot_Q9BWT3 | extracellular | - | PAPOLG | -
draw_prot_Q9BWU1 | 56.8018 prot_pool -> prot_Q9BWU1 | extracellular | - | CDK19 | -
draw_prot_Q9BX95 | 49.1075 prot_pool -> prot_Q9BX95 | extracellular | - | SGPP1 | -
draw_prot_Q9BXA6 | 30.3308 prot_pool -> prot_Q9BXA6 | extracellular | - | TSSK6 | -
draw_prot_Q9BXD5 | 35.1621 prot_pool -> prot_Q9BXD5 | extracellular | - | NPL | -
draw_prot_Q9BXM7 | 62.7688 prot_pool -> prot_Q9BXM7 | extracellular | - | PINK1 | -
draw_prot_Q9BY32 | 21.4454 prot_pool -> prot_Q9BY32 | extracellular | - | ITPA | -
draw_prot_Q9BY43 | 25.098 prot_pool -> prot_Q9BY43 | extracellular | - | CHMP4A | -
draw_prot_Q9BY49 | 32.5439 prot_pool -> prot_Q9BY49 | extracellular | - | PECR | -
draw_prot_Q9BY50 | 21.5421 prot_pool -> prot_Q9BY50 | extracellular | - | SEC11C | -
draw_prot_Q9BY64 | 60.9056 prot_pool -> prot_Q9BY64 | extracellular | - | UGT2B28 | -
draw_prot_Q9BY84 | 73.1012 prot_pool -> prot_Q9BY84 | extracellular | - | DUSP16 | -
draw_prot_Q9BYC2 | 56.1394 prot_pool -> prot_Q9BYC2 | extracellular | - | OXCT2 | -
draw_prot_Q9BYC5 | 66.5151 prot_pool -> prot_Q9BYC5 | extracellular | - | FUT8 | -
draw_prot_Q9BYG0 | 44.0523 prot_pool -> prot_Q9BYG0 | extracellular | - | B3GNT5 | -
draw_prot_Q9BYT3 | 57.8302 prot_pool -> prot_Q9BYT3 | extracellular | - | STK33 | -
draw_prot_Q9BYW2 | 287.594 prot_pool -> prot_Q9BYW2 | extracellular | - | SETD2 | -
draw_prot_Q9BZ23 | 62.6801 prot_pool -> prot_Q9BZ23 | extracellular | - | PANK2 | -
draw_prot_Q9BZ95 | 161.611 prot_pool -> prot_Q9BZ95 | extracellular | - | NSD3 | -
draw_prot_Q9BZL6 | 96.7496 prot_pool -> prot_Q9BZL6 | extracellular | - | PRKD2 | -
draw_prot_Q9BZM1 | 21.067 prot_pool -> prot_Q9BZM1 | extracellular | - | PLA2G12A | -
draw_prot_Q9BZX2 | 29.2988 prot_pool -> prot_Q9BZX2 | extracellular | - | UCK2 | -
draw_prot_Q9C0B5 | 77.5442 prot_pool -> prot_Q9C0B5 | extracellular | - | ZDHHC5 | -
draw_prot_Q9C0D9 | 45.2283 prot_pool -> prot_Q9C0D9 | extracellular | - | SELENOI | -
draw_prot_Q9C0I1 | 86.1468 prot_pool -> prot_Q9C0I1 | extracellular | - | MTMR12 | -
draw_prot_Q9GZS1 | 53.9617 prot_pool -> prot_Q9GZS1 | extracellular | - | POLR1E | -
draw_prot_Q9GZT4 | 36.5659 prot_pool -> prot_Q9GZT4 | extracellular | - | SRR | -
draw_prot_Q9GZU7 | 29.2031 prot_pool -> prot_Q9GZU7 | extracellular | - | CTDSP1 | -
draw_prot_Q9GZZ1 | 19.3981 prot_pool -> prot_Q9GZZ1 | extracellular | - | NAA50 | -
draw_prot_Q9H008 | 29.1651 prot_pool -> prot_Q9H008 | extracellular | - | LHPP | -
draw_prot_Q9H093 | 69.6117 prot_pool -> prot_Q9H093 | extracellular | - | NUAK2 | -
draw_prot_Q9H0A0 | 115.729 prot_pool -> prot_Q9H0A0 | extracellular | - | NAT10 | -
draw_prot_Q9H0C8 | 42.9061 prot_pool -> prot_Q9H0C8 | extracellular | - | ILKAP | -
draw_prot_Q9H0K1 | 103.915 prot_pool -> prot_Q9H0K1 | extracellular | - | SIK2 | -
draw_prot_Q9H0N5 | 14.3653 prot_pool -> prot_Q9H0N5 | extracellular | - | PCBD2 | -
draw_prot_Q9H0P0 | 37.9477 prot_pool -> prot_Q9H0P0 | extracellular | - | NT5C3A | -
draw_prot_Q9H1B5 | 96.7665 prot_pool -> prot_Q9H1B5 | extracellular | - | XYLT2 | -
draw_prot_Q9H1D9 | 35.6836 prot_pool -> prot_Q9H1D9 | extracellular | - | POLR3F | -
draw_prot_Q9H1M0 | 20.8367 prot_pool -> prot_Q9H1M0 | extracellular | - | NUP62CL | -
draw_prot_Q9H1R3 | 64.6843 prot_pool -> prot_Q9H1R3 | extracellular | - | MYLK2 | -
draw_prot_Q9H237 | 52.3171 prot_pool -> prot_Q9H237 | extracellular | - | PORCN | -
draw_prot_Q9H2A9 | 48.8339 prot_pool -> prot_Q9H2A9 | extracellular | - | CHST8 | -
draw_prot_Q9H2F3 | 41.0158 prot_pool -> prot_Q9H2F3 | extracellular | - | HSD3B7 | -
draw_prot_Q9H2G2 | 142.693 prot_pool -> prot_Q9H2G2 | extracellular | - | SLK | -
draw_prot_Q9H2K8 | 105.405 prot_pool -> prot_Q9H2K8 | extracellular | - | TAOK3 | -
draw_prot_Q9H2U2 | 37.9198 prot_pool -> prot_Q9H2U2 | extracellular | - | PPA2 | -
draw_prot_Q9H2X6 | 130.965 prot_pool -> prot_Q9H2X6 | extracellular | - | HIPK2 | -
draw_prot_Q9H3H5 | 46.0895 prot_pool -> prot_Q9H3H5 | extracellular | - | DPAGT1 | -
draw_prot_Q9H3S4 | 27.265 prot_pool -> prot_Q9H3S4 | extracellular | - | TPK1 | -
draw_prot_Q9H3S5 | 49.4592 prot_pool -> prot_Q9H3S5 | extracellular | - | PIGM | -
draw_prot_Q9H3S7 | 178.973 prot_pool -> prot_Q9H3S7 | extracellular | - | PTPN23 | -
draw_prot_Q9H422 | 133.742 prot_pool -> prot_Q9H422 | extracellular | - | HIPK3 | -
draw_prot_Q9H490 | 50.0512 prot_pool -> prot_Q9H490 | extracellular | - | PIGU | -
draw_prot_Q9H4A3 | 250.792 prot_pool -> prot_Q9H4A3 | extracellular | - | WNK1 | -
draw_prot_Q9H4A4 | 72.5951 prot_pool -> prot_Q9H4A4 | extracellular | - | RNPEP | -
draw_prot_Q9H4B4 | 71.6289 prot_pool -> prot_Q9H4B4 | extracellular | - | PLK3 | -
draw_prot_Q9H4F1 | 34.2003 prot_pool -> prot_Q9H4F1 | extracellular | - | ST6GALNAC4 | -
draw_prot_Q9H553 | 47.0911 prot_pool -> prot_Q9H553 | extracellular | - | ALG2 | -
draw_prot_Q9H5I1 | 46.6818 prot_pool -> prot_Q9H5I1 | extracellular | - | SUV39H2 | -
draw_prot_Q9H5J4 | 31.3756 prot_pool -> prot_Q9H5J4 | extracellular | - | ELOVL6 | -
draw_prot_Q9H6E5 | 93.8465 prot_pool -> prot_Q9H6E5 | extracellular | - | TUT1 | -
draw_prot_Q9H6R3 | 74.7775 prot_pool -> prot_Q9H6R3 | extracellular | - | ACSS3 | -
draw_prot_Q9H6R6 | 47.6623 prot_pool -> prot_Q9H6R6 | extracellular | - | ZDHHC6 | -
draw_prot_Q9H6U8 | 69.8628 prot_pool -> prot_Q9H6U8 | extracellular | - | ALG9 | -
draw_prot_Q9H773 | 18.6807 prot_pool -> prot_Q9H773 | extracellular | - | DCTPP1 | -
draw_prot_Q9H792 | 193.105 prot_pool -> prot_Q9H792 | extracellular | - | PEAK1 | -
draw_prot_Q9H7B4 | 49.0968 prot_pool -> prot_Q9H7B4 | extracellular | - | SMYD3 | -
draw_prot_Q9H7X0 | 27.4511 prot_pool -> prot_Q9H7X0 | extracellular | - | NAA60 | -
draw_prot_Q9H7Z7 | 41.9428 prot_pool -> prot_Q9H7Z7 | extracellular | - | PTGES2 | -
draw_prot_Q9H845 | 68.7596 prot_pool -> prot_Q9H845 | extracellular | - | ACAD9 | -
draw_prot_Q9H8P0 | 36.521 prot_pool -> prot_Q9H8P0 | extracellular | - | SRD5A3 | -
draw_prot_Q9H8X2 | 56.016 prot_pool -> prot_Q9H8X2 | extracellular | - | IPPK | -
draw_prot_Q9H8X9 | 45.9749 prot_pool -> prot_Q9H8X9 | extracellular | - | ZDHHC11 | -
draw_prot_Q9H903 | 37.3152 prot_pool -> prot_Q9H903 | extracellular | - | MTHFD2L | -
draw_prot_Q9H999 | 41.0935 prot_pool -> prot_Q9H999 | extracellular | - | PANK3 | -
draw_prot_Q9H9B1 | 141.465 prot_pool -> prot_Q9H9B1 | extracellular | - | EHMT1 | -
draw_prot_Q9H9Y6 | 128.228 prot_pool -> prot_Q9H9Y6 | extracellular | - | POLR1B | -
draw_prot_Q9HA47 | 31.4344 prot_pool -> prot_Q9HA47 | extracellular | - | UCK1 | -
draw_prot_Q9HA64 | 34.412 prot_pool -> prot_Q9HA64 | extracellular | - | FN3KRP | -
draw_prot_Q9HA82 | 46.3984 prot_pool -> prot_Q9HA82 | extracellular | - | CERS4 | -
draw_prot_Q9HAB8 | 34.0049 prot_pool -> prot_Q9HAB8 | extracellular | - | PPCS | -
draw_prot_Q9HAN9 | 31.9321 prot_pool -> prot_Q9HAN9 | extracellular | - | NMNAT1 | -
draw_prot_Q9HAZ1 | 57.4914 prot_pool -> prot_Q9HAZ1 | extracellular | - | CLK4 | -
draw_prot_Q9HBF5 | 9.02346 prot_pool -> prot_Q9HBF5 | extracellular | - | ST20 | -
draw_prot_Q9HBH5 | 36.8644 prot_pool -> prot_Q9HBH5 | extracellular | - | RDH14 | -
draw_prot_Q9HBH9 | 51.8745 prot_pool -> prot_Q9HBH9 | extracellular | - | MKNK2 | -
draw_prot_Q9HBI6 | 60.1453 prot_pool -> prot_Q9HBI6 | extracellular | - | CYP4F11 | -
draw_prot_Q9HBU6 | 50.9678 prot_pool -> prot_Q9HBU6 | extracellular | - | ETNK1 | -
draw_prot_Q9HC38 | 34.7931 prot_pool -> prot_Q9HC38 | extracellular | - | GLOD4 | -
draw_prot_Q9HC98 | 35.714 prot_pool -> prot_Q9HC98 | extracellular | - | NEK6 | -
draw_prot_Q9HCC0 | 61.3327 prot_pool -> prot_Q9HCC0 | extracellular | - | MCCC2 | -
draw_prot_Q9HCG7 | 104.648 prot_pool -> prot_Q9HCG7 | extracellular | - | GBA2 | -
draw_prot_Q9HCL2 | 93.7939 prot_pool -> prot_Q9HCL2 | extracellular | - | GPAM | -
draw_prot_Q9HCP0 | 48.5108 prot_pool -> prot_Q9HCP0 | extracellular | - | CSNK1G1 | -
draw_prot_Q9HCQ5 | 68.3587 prot_pool -> prot_Q9HCQ5 | extracellular | - | GALNT9 | -
draw_prot_Q9HCU8 | 12.4331 prot_pool -> prot_Q9HCU8 | extracellular | - | POLD4 | -
draw_prot_Q9NNW7 | 56.5061 prot_pool -> prot_Q9NNW7 | extracellular | - | TXNRD2 | -
draw_prot_Q9NP73 | 126.055 prot_pool -> prot_Q9NP73 | extracellular | - | ALG13 | -
draw_prot_Q9NP77 | 22.5742 prot_pool -> prot_Q9NP77 | extracellular | - | SSU72 | -
draw_prot_Q9NP80 | 88.476 prot_pool -> prot_Q9NP80 | extracellular | - | PNPLA8 | -
draw_prot_Q9NP87 | 54.8152 prot_pool -> prot_Q9NP87 | extracellular | - | POLM | -
draw_prot_Q9NPB1 | 25.8616 prot_pool -> prot_Q9NPB1 | extracellular | - | NT5M | -
draw_prot_Q9NPB8 | 76.0341 prot_pool -> prot_Q9NPB8 | extracellular | - | GPCPD1 | -
draw_prot_Q9NPC4 | 40.4989 prot_pool -> prot_Q9NPC4 | extracellular | - | A4GALT | -
draw_prot_Q9NPF2 | 41.5545 prot_pool -> prot_Q9NPF2 | extracellular | - | CHST11 | -
draw_prot_Q9NPG8 | 39.7864 prot_pool -> prot_Q9NPG8 | extracellular | - | ZDHHC4 | -
draw_prot_Q9NPH0 | 48.854 prot_pool -> prot_Q9NPH0 | extracellular | - | ACP6 | -
draw_prot_Q9NPH2 | 61.0673 prot_pool -> prot_Q9NPH2 | extracellular | - | ISYNA1 | -
draw_prot_Q9NPJ3 | 14.9603 prot_pool -> prot_Q9NPJ3 | extracellular | - | ACOT13 | -
draw_prot_Q9NQ66 | 138.565 prot_pool -> prot_Q9NQ66 | extracellular | - | ENSG00000182621 | -
draw_prot_Q9NQ88 | 30.0622 prot_pool -> prot_Q9NQ88 | extracellular | - | TIGAR | -
draw_prot_Q9NQR1 | 42.8895 prot_pool -> prot_Q9NQR1 | extracellular | - | KMT5A | -
draw_prot_Q9NQR4 | 30.6076 prot_pool -> prot_Q9NQR4 | extracellular | - | NIT2 | -
draw_prot_Q9NQU5 | 74.8684 prot_pool -> prot_Q9NQU5 | extracellular | - | ENSG00000137843 | -
draw_prot_Q9NQX3 | 79.748 prot_pool -> prot_Q9NQX3 | extracellular | - | GPHN | -
draw_prot_Q9NR19 | 78.5788 prot_pool -> prot_Q9NR19 | extracellular | - | ACSS2 | -
draw_prot_Q9NR20 | 59.6078 prot_pool -> prot_Q9NR20 | extracellular | - | DYRK4 | -
draw_prot_Q9NR33 | 12.2087 prot_pool -> prot_Q9NR33 | extracellular | - | POLE4 | -
draw_prot_Q9NR45 | 40.3071 prot_pool -> prot_Q9NR45 | extracellular | - | NANS | -
draw_prot_Q9NR48 | 332.788 prot_pool -> prot_Q9NR48 | extracellular | - | ASH1L | -
draw_prot_Q9NR63 | 57.5121 prot_pool -> prot_Q9NR63 | extracellular | - | CYP26B1 | -
draw_prot_Q9NRA0 | 69.2171 prot_pool -> prot_Q9NRA0 | extracellular | - | SPHK2 | -
draw_prot_Q9NRB3 | 48.4141 prot_pool -> prot_Q9NRB3 | extracellular | - | CHST12 | -
draw_prot_Q9NRC8 | 44.8981 prot_pool -> prot_Q9NRC8 | extracellular | - | SIRT7 | -
draw_prot_Q9NRF8 | 65.6769 prot_pool -> prot_Q9NRF8 | extracellular | - | CTPS2 | -
draw_prot_Q9NRF9 | 16.8593 prot_pool -> prot_Q9NRF9 | extracellular | - | POLE3 | -
draw_prot_Q9NRH2 | 84.2756 prot_pool -> prot_Q9NRH2 | extracellular | - | SNRK | -
draw_prot_Q9NRN7 | 35.7756 prot_pool -> prot_Q9NRN7 | extracellular | - | AASDHPPT | -
draw_prot_Q9NRP7 | 143.995 prot_pool -> prot_Q9NRP7 | extracellular | - | STK36 | -
draw_prot_Q9NRR6 | 70.2051 prot_pool -> prot_Q9NRR6 | extracellular | - | INPP5E | -
draw_prot_Q9NRW4 | 20.9098 prot_pool -> prot_Q9NRW4 | extracellular | - | DUSP22 | -
draw_prot_Q9NRX3 | 9.96567 prot_pool -> prot_Q9NRX3 | extracellular | - | COXFA4L2 | -
draw_prot_Q9NRX4 | 13.8324 prot_pool -> prot_Q9NRX4 | extracellular | - | PHPT1 | -
draw_prot_Q9NRZ7 | 43.3804 prot_pool -> prot_Q9NRZ7 | extracellular | - | AGPAT3 | -
draw_prot_Q9NS00 | 42.2023 prot_pool -> prot_Q9NS00 | extracellular | - | C1GALT1 | -
draw_prot_Q9NS84 | 54.2661 prot_pool -> prot_Q9NS84 | extracellular | - | CHST7 | -
draw_prot_Q9NSD9 | 66.1149 prot_pool -> prot_Q9NSD9 | extracellular | - | FARSB | -
draw_prot_Q9NSU2 | 38.9229 prot_pool -> prot_Q9NSU2 | extracellular | - | TREX1 | -
draw_prot_Q9NSY1 | 129.17 prot_pool -> prot_Q9NSY1 | extracellular | - | BMP2K | -
draw_prot_Q9NTG7 | 43.5729 prot_pool -> prot_Q9NTG7 | extracellular | - | SIRT3 | -
draw_prot_Q9NTJ4 | 115.834 prot_pool -> prot_Q9NTJ4 | extracellular | - | MAN2C1 | -
draw_prot_Q9NTJ5 | 66.9662 prot_pool -> prot_Q9NTJ5 | extracellular | - | SACM1L | -
draw_prot_Q9NUB1 | 74.8561 prot_pool -> prot_Q9NUB1 | extracellular | - | ACSS1 | -
draw_prot_Q9NUD9 | 55.7122 prot_pool -> prot_Q9NUD9 | extracellular | - | PIGV | -
draw_prot_Q9NUE0 | 42.0305 prot_pool -> prot_Q9NUE0 | extracellular | - | ZDHHC18 | -
draw_prot_Q9NUI1 | 30.7774 prot_pool -> prot_Q9NUI1 | extracellular | - | DECR2 | -
draw_prot_Q9NUN7 | 31.5511 prot_pool -> prot_Q9NUN7 | extracellular | - | ACER3 | -
draw_prot_Q9NUQ2 | 42.0718 prot_pool -> prot_Q9NUQ2 | extracellular | - | AGPAT5 | -
draw_prot_Q9NUV7 | 62.0488 prot_pool -> prot_Q9NUV7 | extracellular | - | SPTLC3 | -
draw_prot_Q9NVE7 | 85.9901 prot_pool -> prot_Q9NVE7 | extracellular | - | PANK4 | -
draw_prot_Q9NVH6 | 49.5169 prot_pool -> prot_Q9NVH6 | extracellular | - | TMLHE | -
draw_prot_Q9NVS9 | 29.9877 prot_pool -> prot_Q9NVS9 | extracellular | - | PNPO | -
draw_prot_Q9NVU0 | 79.8974 prot_pool -> prot_Q9NVU0 | extracellular | - | POLR3E | -
draw_prot_Q9NVV4 | 66.171 prot_pool -> prot_Q9NVV4 | extracellular | - | MTPAP | -
draw_prot_Q9NW08 | 127.784 prot_pool -> prot_Q9NW08 | extracellular | - | POLR3B | -
draw_prot_Q9NWM0 | 61.8186 prot_pool -> prot_Q9NWM0 | extracellular | - | SMOX | -
draw_prot_Q9NWU1 | 48.8424 prot_pool -> prot_Q9NWU1 | extracellular | - | OXSM | -
draw_prot_Q9NWW6 | 23.1932 prot_pool -> prot_Q9NWW6 | extracellular | - | NMRK1 | -
draw_prot_Q9NWW9 | 17.3937 prot_pool -> prot_Q9NWW9 | extracellular | - | PLAAT2 | -
draw_prot_Q9NWZ3 | 51.5292 prot_pool -> prot_Q9NWZ3 | extracellular | - | IRAK4 | -
draw_prot_Q9NWZ5 | 61.1406 prot_pool -> prot_Q9NWZ5 | extracellular | - | UCKL1 | -
draw_prot_Q9NX14 | 17.3165 prot_pool -> prot_Q9NX14 | extracellular | - | NDUFB11 | -
draw_prot_Q9NX62 | 38.681 prot_pool -> prot_Q9NX62 | extracellular | - | BPNT2 | -
draw_prot_Q9NXA8 | 33.8806 prot_pool -> prot_Q9NXA8 | extracellular | - | SIRT5 | -
draw_prot_Q9NXE4 | 93.351 prot_pool -> prot_Q9NXE4 | extracellular | - | SMPD4 | -
draw_prot_Q9NXF8 | 35.1398 prot_pool -> prot_Q9NXF8 | extracellular | - | ZDHHC7 | -
draw_prot_Q9NY59 | 71.0804 prot_pool -> prot_Q9NY59 | extracellular | - | SMPD3 | -
draw_prot_Q9NY97 | 46.0215 prot_pool -> prot_Q9NY97 | extracellular | - | B3GNT2 | -
draw_prot_Q9NYA1 | 42.5174 prot_pool -> prot_Q9NYA1 | extracellular | - | SPHK1 | -
draw_prot_Q9NYG2 | 34.1701 prot_pool -> prot_Q9NYG2 | extracellular | - | ZDHHC3 | -
draw_prot_Q9NYP7 | 35.293 prot_pool -> prot_Q9NYP7 | extracellular | - | ELOVL5 | -
draw_prot_Q9NYU1 | 174.733 prot_pool -> prot_Q9NYU1 | extracellular | - | UGGT2 | -
draw_prot_Q9NYU2 | 177.188 prot_pool -> prot_Q9NYU2 | extracellular | - | UGGT1 | -
draw_prot_Q9NYV4 | 164.154 prot_pool -> prot_Q9NYV4 | extracellular | - | CDK12 | -
draw_prot_Q9NYW8 | 82.9935 prot_pool -> prot_Q9NYW8 | extracellular | - | RBAK | -
draw_prot_Q9NZ01 | 36.034 prot_pool -> prot_Q9NZ01 | extracellular | - | TECR | -
draw_prot_Q9NZB8 | 70.1047 prot_pool -> prot_Q9NZB8 | extracellular | - | MOCS1 | -
draw_prot_Q9NZC7 | 46.6763 prot_pool -> prot_Q9NZC7 | extracellular | - | WWOX | -
draw_prot_Q9NZJ5 | 125.215 prot_pool -> prot_Q9NZJ5 | extracellular | - | EIF2AK3 | -
draw_prot_Q9NZJ6 | 41.0536 prot_pool -> prot_Q9NZJ6 | extracellular | - | COQ3 | -
draw_prot_Q9NZJ9 | 20.3058 prot_pool -> prot_Q9NZJ9 | extracellular | - | NUDT4 | -
draw_prot_Q9NZK5 | 58.9331 prot_pool -> prot_Q9NZK5 | extracellular | - | ADA2 | -
draw_prot_Q9NZL6 | 86.7006 prot_pool -> prot_Q9NZL6 | extracellular | - | RGL1 | -
draw_prot_Q9NZL9 | 37.5515 prot_pool -> prot_Q9NZL9 | extracellular | - | MAT2B | -
draw_prot_Q9P035 | 43.159 prot_pool -> prot_Q9P035 | extracellular | - | HACD3 | -
draw_prot_Q9P0J0 | 16.6982 prot_pool -> prot_Q9P0J0 | extracellular | - | NDUFA13 | -
draw_prot_Q9P0J1 | 61.0535 prot_pool -> prot_Q9P0J1 | extracellular | - | PDP1 | -
draw_prot_Q9P0L0 | 27.893 prot_pool -> prot_Q9P0L0 | extracellular | - | VAPA | -
draw_prot_Q9P109 | 53.0516 prot_pool -> prot_Q9P109 | extracellular | - | GCNT4 | -
draw_prot_Q9P1U0 | 13.9036 prot_pool -> prot_Q9P1U0 | extracellular | - | POLR1H | -
draw_prot_Q9P1W9 | 34.1902 prot_pool -> prot_Q9P1W9 | extracellular | - | PIM2 | -
draw_prot_Q9P1Z3 | 86.0315 prot_pool -> prot_Q9P1Z3 | extracellular | - | HCN3 | -
draw_prot_Q9P289 | 46.5283 prot_pool -> prot_Q9P289 | extracellular | - | STK26 | -
draw_prot_Q9P2E5 | 85.9477 prot_pool -> prot_Q9P2E5 | extracellular | - | CHPF2 | -
draw_prot_Q9P2J5 | 134.465 prot_pool -> prot_Q9P2J5 | extracellular | - | LARS1 | -
draw_prot_Q9P2J9 | 59.9776 prot_pool -> prot_Q9P2J9 | extracellular | - | PDP2 | -
draw_prot_Q9P2K8 | 186.909 prot_pool -> prot_Q9P2K8 | extracellular | - | EIF2AK4 | -
draw_prot_Q9P2R7 | 50.3168 prot_pool -> prot_Q9P2R7 | extracellular | - | SUCLA2 | -
draw_prot_Q9P2T1 | 37.874 prot_pool -> prot_Q9P2T1 | extracellular | - | GMPR2 | -
draw_prot_Q9P2W7 | 38.2557 prot_pool -> prot_Q9P2W7 | extracellular | - | B3GAT1 | -
draw_prot_Q9P2X0 | 10.0936 prot_pool -> prot_Q9P2X0 | extracellular | - | DPM3 | -
draw_prot_Q9UBC3 | 95.7502 prot_pool -> prot_Q9UBC3 | extracellular | - | DNMT3B | -
draw_prot_Q9UBD9 | 25.1758 prot_pool -> prot_Q9UBD9 | extracellular | - | CLCF1 | -
draw_prot_Q9UBE8 | 58.2826 prot_pool -> prot_Q9UBE8 | extracellular | - | NLK | -
draw_prot_Q9UBF8 | 91.3782 prot_pool -> prot_Q9UBF8 | extracellular | - | PI4KB | -
draw_prot_Q9UBL6 | 70.2933 prot_pool -> prot_Q9UBL6 | extracellular | - | CPNE7 | -
draw_prot_Q9UBM1 | 22.1337 prot_pool -> prot_Q9UBM1 | extracellular | - | PEMT | -
draw_prot_Q9UBM7 | 54.4888 prot_pool -> prot_Q9UBM7 | extracellular | - | DHCR7 | -
draw_prot_Q9UBQ0 | 20.5055 prot_pool -> prot_Q9UBQ0 | extracellular | - | VPS29 | -
draw_prot_Q9UBQ6 | 37.4654 prot_pool -> prot_Q9UBQ6 | extracellular | - | EXTL2 | -
draw_prot_Q9UBQ7 | 35.668 prot_pool -> prot_Q9UBQ7 | extracellular | - | GRHPR | -
draw_prot_Q9UBR2 | 33.8676 prot_pool -> prot_Q9UBR2 | extracellular | - | CTSZ | -
draw_prot_Q9UBS0 | 53.4548 prot_pool -> prot_Q9UBS0 | extracellular | - | RPS6KB2 | -
draw_prot_Q9UBT6 | 98.8076 prot_pool -> prot_Q9UBT6 | extracellular | - | POLK | -
draw_prot_Q9UBV7 | 37.4055 prot_pool -> prot_Q9UBV7 | extracellular | - | B4GALT7 | -
draw_prot_Q9UBX1 | 53.3655 prot_pool -> prot_Q9UBX1 | extracellular | - | CTSF | -
draw_prot_Q9UDW1 | 7.30838 prot_pool -> prot_Q9UDW1 | extracellular | - | UQCR10 | -
draw_prot_Q9UEE5 | 46.5577 prot_pool -> prot_Q9UEE5 | extracellular | - | STK17A | -
draw_prot_Q9UEW8 | 59.4736 prot_pool -> prot_Q9UEW8 | extracellular | - | STK39 | -
draw_prot_Q9UG56 | 46.6712 prot_pool -> prot_Q9UG56 | extracellular | - | PISD | -
draw_prot_Q9UGJ0 | 63.0658 prot_pool -> prot_Q9UGJ0 | extracellular | - | PRKAG2 | -
draw_prot_Q9UGP5 | 63.4819 prot_pool -> prot_Q9UGP5 | extracellular | - | POLL | -
draw_prot_Q9UHD2 | 83.6411 prot_pool -> prot_Q9UHD2 | extracellular | - | TBK1 | -
draw_prot_Q9UHG3 | 56.6395 prot_pool -> prot_Q9UHG3 | extracellular | - | PCYOX1 | -
draw_prot_Q9UHH9 | 49.1853 prot_pool -> prot_Q9UHH9 | extracellular | - | IP6K2 | -
draw_prot_Q9UHK6 | 42.3864 prot_pool -> prot_Q9UHK6 | extracellular | - | AMACR | -
draw_prot_Q9UHN1 | 54.9105 prot_pool -> prot_Q9UHN1 | extracellular | - | POLG2 | -
draw_prot_Q9UHQ9 | 34.0946 prot_pool -> prot_Q9UHQ9 | extracellular | - | CYB5R1 | -
draw_prot_Q9UHY7 | 28.9323 prot_pool -> prot_Q9UHY7 | extracellular | - | ENOPH1 | -
draw_prot_Q9UI09 | 17.1142 prot_pool -> prot_Q9UI09 | extracellular | - | NDUFA12 | -
draw_prot_Q9UI12 | 55.8825 prot_pool -> prot_Q9UI12 | extracellular | - | ATP6V1H | -
draw_prot_Q9UI32 | 66.3222 prot_pool -> prot_Q9UI32 | extracellular | - | GLS2 | -
draw_prot_Q9UIJ5 | 42.0212 prot_pool -> prot_Q9UIJ5 | extracellular | - | ZDHHC2 | -
draw_prot_Q9UIJ7 | 25.5652 prot_pool -> prot_Q9UIJ7 | extracellular | - | AK3 | -
draw_prot_Q9UJ14 | 70.4665 prot_pool -> prot_Q9UJ14 | extracellular | - | GGT7 | -
draw_prot_Q9UJ70 | 37.3754 prot_pool -> prot_Q9UJ70 | extracellular | - | NAGK | -
draw_prot_Q9UJ83 | 63.728 prot_pool -> prot_Q9UJ83 | extracellular | - | HACL1 | -
draw_prot_Q9UJA2 | 32.5931 prot_pool -> prot_Q9UJA2 | extracellular | - | CRLS1 | -
draw_prot_Q9UKG9 | 70.1777 prot_pool -> prot_Q9UKG9 | extracellular | - | CROT | -
draw_prot_Q9UKI8 | 86.6989 prot_pool -> prot_Q9UKI8 | extracellular | - | TLK1 | -
draw_prot_Q9UKK9 | 24.3273 prot_pool -> prot_Q9UKK9 | extracellular | - | NUDT5 | -
draw_prot_Q9UKM7 | 79.5791 prot_pool -> prot_Q9UKM7 | extracellular | - | MAN1B1 | -
draw_prot_Q9UKU7 | 45.0694 prot_pool -> prot_Q9UKU7 | extracellular | - | ACAD8 | -
draw_prot_Q9UKX7 | 50.1435 prot_pool -> prot_Q9UKX7 | extracellular | - | NUP50 | -
draw_prot_Q9UL01 | 109.772 prot_pool -> prot_Q9UL01 | extracellular | - | DSE | -
draw_prot_Q9UL12 | 101.036 prot_pool -> prot_Q9UL12 | extracellular | - | SARDH | -
draw_prot_Q9UL54 | 138.251 prot_pool -> prot_Q9UL54 | extracellular | - | TAOK2 | -
draw_prot_Q9ULC5 | 75.99 prot_pool -> prot_Q9ULC5 | extracellular | - | ACSL5 | -
draw_prot_Q9ULC8 | 81.4424 prot_pool -> prot_Q9ULC8 | extracellular | - | ZDHHC8 | -
draw_prot_Q9ULV0 | 213.67 prot_pool -> prot_Q9ULV0 | extracellular | - | MYO5B | -
draw_prot_Q9UM07 | 74.0785 prot_pool -> prot_Q9UM07 | extracellular | - | PADI4 | -
draw_prot_Q9UM21 | 61.5432 prot_pool -> prot_Q9UM21 | extracellular | - | MGAT4A | -
draw_prot_Q9UMN6 | 293.514 prot_pool -> prot_Q9UMN6 | extracellular | - | KMT2B | -
draw_prot_Q9UMR5 | 34.2251 prot_pool -> prot_Q9UMR5 | extracellular | - | PPT2 | -
draw_prot_Q9UNA4 | 83.0052 prot_pool -> prot_Q9UNA4 | extracellular | - | POLI | -
draw_prot_Q9UNI6 | 37.6871 prot_pool -> prot_Q9UNI6 | extracellular | - | DUSP12 | -
draw_prot_Q9UNP4 | 47.9893 prot_pool -> prot_Q9UNP4 | extracellular | - | ST3GAL5 | -
draw_prot_Q9UNU6 | 58.0679 prot_pool -> prot_Q9UNU6 | extracellular | - | CYP8B1 | -
draw_prot_Q9UNW1 | 55.0508 prot_pool -> prot_Q9UNW1 | extracellular | - | MINPP1 | -
draw_prot_Q9UPQ8 | 59.2673 prot_pool -> prot_Q9UPQ8 | extracellular | - | DOLK | -
draw_prot_Q9UPQ9 | 194.001 prot_pool -> prot_Q9UPQ9 | extracellular | - | TNRC6B | -
draw_prot_Q9UPR0 | 125.864 prot_pool -> prot_Q9UPR0 | extracellular | - | PLCL2 | -
draw_prot_Q9UPS6 | 212.802 prot_pool -> prot_Q9UPS6 | extracellular | - | SETD1B | -
draw_prot_Q9UPZ9 | 71.4263 prot_pool -> prot_Q9UPZ9 | extracellular | - | CILK1 | -
draw_prot_Q9UQ07 | 48.0135 prot_pool -> prot_Q9UQ07 | extracellular | - | MOK | -
draw_prot_Q9UQ49 | 48.2516 prot_pool -> prot_Q9UQ49 | extracellular | - | NEU3 | -
draw_prot_Q9UQ53 | 63.1979 prot_pool -> prot_Q9UQ53 | extracellular | - | MGAT4B | -
draw_prot_Q9UQ88 | 91.3606 prot_pool -> prot_Q9UQ88 | extracellular | - | CDK11A | -
draw_prot_Q9Y217 | 71.9672 prot_pool -> prot_Q9Y217 | extracellular | - | MTMR6 | -
draw_prot_Q9Y223 | 79.2741 prot_pool -> prot_Q9Y223 | extracellular | - | GNE | -
draw_prot_Q9Y227 | 70.2547 prot_pool -> prot_Q9Y227 | extracellular | - | ENTPD4 | -
draw_prot_Q9Y234 | 42.4787 prot_pool -> prot_Q9Y234 | extracellular | - | LIPT1 | -
draw_prot_Q9Y251 | 61.1482 prot_pool -> prot_Q9Y251 | extracellular | - | HPSE | -
draw_prot_Q9Y253 | 78.4128 prot_pool -> prot_Q9Y253 | extracellular | - | POLH | -
draw_prot_Q9Y259 | 45.271 prot_pool -> prot_Q9Y259 | extracellular | - | CHKB | -
draw_prot_Q9Y274 | 38.2132 prot_pool -> prot_Q9Y274 | extracellular | - | ST3GAL6 | -
draw_prot_Q9Y278 | 41.5007 prot_pool -> prot_Q9Y278 | extracellular | - | HS3ST2 | -
draw_prot_Q9Y285 | 57.5631 prot_pool -> prot_Q9Y285 | extracellular | - | FARSA | -
draw_prot_Q9Y2A9 | 42.5339 prot_pool -> prot_Q9Y2A9 | extracellular | - | B3GNT3 | -
draw_prot_Q9Y2B2 | 28.5311 prot_pool -> prot_Q9Y2B2 | extracellular | - | PIGL | -
draw_prot_Q9Y2C2 | 47.6725 prot_pool -> prot_Q9Y2C2 | extracellular | - | UST | -
draw_prot_Q9Y2C3 | 36.1888 prot_pool -> prot_Q9Y2C3 | extracellular | - | B3GALT5 | -
draw_prot_Q9Y2D0 | 36.4334 prot_pool -> prot_Q9Y2D0 | extracellular | - | CA5B | -
draw_prot_Q9Y2E5 | 113.978 prot_pool -> prot_Q9Y2E5 | extracellular | - | MAN2B2 | -
draw_prot_Q9Y2H1 | 54.0022 prot_pool -> prot_Q9Y2H1 | extracellular | - | STK38L | -
draw_prot_Q9Y2H2 | 128.406 prot_pool -> prot_Q9Y2H2 | extracellular | - | INPP5F | -
draw_prot_Q9Y2H9 | 170.676 prot_pool -> prot_Q9Y2H9 | extracellular | - | MAST1 | -
draw_prot_Q9Y2I7 | 237.134 prot_pool -> prot_Q9Y2I7 | extracellular | - | PIKFYVE | -
draw_prot_Q9Y2K2 | 139.979 prot_pool -> prot_Q9Y2K2 | extracellular | - | SIK3 | -
draw_prot_Q9Y2P5 | 75.3846 prot_pool -> prot_Q9Y2P5 | extracellular | - | SLC27A5 | -
draw_prot_Q9Y2Q0 | 131.368 prot_pool -> prot_Q9Y2Q0 | extracellular | - | ATP8A1 | -
draw_prot_Q9Y2Q3 | 25.4967 prot_pool -> prot_Q9Y2Q3 | extracellular | - | GSTK1 | -
draw_prot_Q9Y2T3 | 51.0024 prot_pool -> prot_Q9Y2T3 | extracellular | - | GDA | -
draw_prot_Q9Y2U5 | 69.7404 prot_pool -> prot_Q9Y2U5 | extracellular | - | MAP3K2 | -
draw_prot_Q9Y2Y1 | 12.3359 prot_pool -> prot_Q9Y2Y1 | extracellular | - | POLR3K | -
draw_prot_Q9Y2Z9 | 50.8696 prot_pool -> prot_Q9Y2Z9 | extracellular | - | COQ6 | -
draw_prot_Q9Y303 | 43.7476 prot_pool -> prot_Q9Y303 | extracellular | - | AMDHD2 | -
draw_prot_Q9Y305 | 49.9013 prot_pool -> prot_Q9Y305 | extracellular | - | ACOT9 | -
draw_prot_Q9Y315 | 35.2304 prot_pool -> prot_Q9Y315 | extracellular | - | DERA | -
draw_prot_Q9Y371 | 40.7959 prot_pool -> prot_Q9Y371 | extracellular | - | SH3GLB1 | -
draw_prot_Q9Y397 | 40.9152 prot_pool -> prot_Q9Y397 | extracellular | - | ZDHHC9 | -
draw_prot_Q9Y3D8 | 20.0612 prot_pool -> prot_Q9Y3D8 | extracellular | - | AK6 | -
draw_prot_Q9Y3L3 | 75.713 prot_pool -> prot_Q9Y3L3 | extracellular | - | SH3BP1 | -
draw_prot_Q9Y3S1 | 242.675 prot_pool -> prot_Q9Y3S1 | extracellular | - | WNK2 | -
draw_prot_Q9Y487 | 98.0812 prot_pool -> prot_Q9Y487 | extracellular | - | ATP6V0A2 | -
draw_prot_Q9Y4C5 | 57.8569 prot_pool -> prot_Q9Y4C5 | extracellular | - | CHST2 | -
draw_prot_Q9Y4K4 | 95.039 prot_pool -> prot_Q9Y4K4 | extracellular | - | MAP4K5 | -
draw_prot_Q9Y4X1 | 59.9255 prot_pool -> prot_Q9Y4X1 | extracellular | - | UGT2A1 | -
draw_prot_Q9Y530 | 17.0245 prot_pool -> prot_Q9Y530 | extracellular | - | OARD1 | -
draw_prot_Q9Y535 | 22.9176 prot_pool -> prot_Q9Y535 | extracellular | - | POLR3H | -
draw_prot_Q9Y572 | 56.8868 prot_pool -> prot_Q9Y572 | extracellular | - | RIPK3 | -
draw_prot_Q9Y5B0 | 104.399 prot_pool -> prot_Q9Y5B0 | extracellular | - | CTDP1 | -
draw_prot_Q9Y5B8 | 42.4913 prot_pool -> prot_Q9Y5B8 | extracellular | - | NME7 | -
draw_prot_Q9Y5K8 | 28.2625 prot_pool -> prot_Q9Y5K8 | extracellular | - | ATP6V1D | -
draw_prot_Q9Y5L3 | 53.6651 prot_pool -> prot_Q9Y5L3 | extracellular | - | ENTPD2 | -
draw_prot_Q9Y5P4 | 70.8341 prot_pool -> prot_Q9Y5P4 | extracellular | - | CERT1 | -
draw_prot_Q9Y5P6 | 39.8341 prot_pool -> prot_Q9Y5P6 | extracellular | - | GMPPB | -
draw_prot_Q9Y5P8 | 65.0602 prot_pool -> prot_Q9Y5P8 | extracellular | - | ENSG00000167393 | -
draw_prot_Q9Y5Q0 | 51.1446 prot_pool -> prot_Q9Y5Q0 | extracellular | - | FADS3 | -
draw_prot_Q9Y5S2 | 194.314 prot_pool -> prot_Q9Y5S2 | extracellular | - | CDC42BPB | -
draw_prot_Q9Y5Z9 | 36.831 prot_pool -> prot_Q9Y5Z9 | extracellular | - | UBIAD1 | -
draw_prot_Q9Y600 | 55.0228 prot_pool -> prot_Q9Y600 | extracellular | - | CSAD | -
draw_prot_Q9Y617 | 40.4223 prot_pool -> prot_Q9Y617 | extracellular | - | PSAT1 | -
draw_prot_Q9Y672 | 58.1801 prot_pool -> prot_Q9Y672 | extracellular | - | ALG6 | -
draw_prot_Q9Y673 | 36.9458 prot_pool -> prot_Q9Y673 | extracellular | - | ALG5 | -
draw_prot_Q9Y6A9 | 11.8047 prot_pool -> prot_Q9Y6A9 | extracellular | - | SPCS1 | -
draw_prot_Q9Y6E0 | 49.3075 prot_pool -> prot_Q9Y6E0 | extracellular | - | STK24 | -
draw_prot_Q9Y6J8 | 35.8179 prot_pool -> prot_Q9Y6J8 | extracellular | - | STYXL1 | -
draw_prot_Q9Y6K0 | 46.5531 prot_pool -> prot_Q9Y6K0 | extracellular | - | CEPT1 | -
draw_prot_Q9Y6K1 | 101.857 prot_pool -> prot_Q9Y6K1 | extracellular | - | DNMT3A | -
draw_prot_Q9Y6M4 | 51.388 prot_pool -> prot_Q9Y6M4 | extracellular | - | CSNK1G3 | -
draw_prot_Q9Y6M9 | 21.8307 prot_pool -> prot_Q9Y6M9 | extracellular | - | NDUFB9 | -
draw_prot_Q9Y6R4 | 181.683 prot_pool -> prot_Q9Y6R4 | extracellular | - | MAP3K4 | -
draw_prot_Q9Y6W6 | 52.6417 prot_pool -> prot_Q9Y6W6 | extracellular | - | DUSP10 | -